Terpenoid backbone biosynthesis in Rhodothermus marinus (strain ATCC 43812 / DSM 4252 / R-10)
Subsystem of Path2Models BMID000000140351, a genome-scale metabolic model of Rhodothermus marinus (strain ATCC 43812 / DSM 4252 / R-10). It holds 17 reactions and 19 genes.
The model assigns no subsystems; reactions are grouped by the KEGG pathway of their KEGG reaction, so a group may be only a fragment of its pathway. Arrows are two-way because the pipeline did not curate directions.

1. Acetyl-CoA:acetyl-CoA C-acetyltransferase, EC 2.3.1.16, 2.3.1.9
   CoA + acetoacetyl-CoA(4-) <-> 2 acetyl-CoA(4-)  (intracellular)
   Genes: Rmar_1470 or Rmar_1531

2. ATP:4-(Cytidine 5'-diphospho)-2-C-methyl-D-erythritol 2-phosphotransferase, EC 2.7.1.148
   H(+) + 4-CDP-2-C-methyl-D-erythritol 2-phosphate + ADP <-> 4-CDP-2-C-methyl-D-erythritol(2-) + ATP  (intracellular)
   Genes: Rmar_2623 or MetaCyc_GJJ8_2672_MONOMER

3. CTP: 2-C-Methyl-D-erythritol 4-phosphate cytidylyltransferase, EC 2.7.7.60
   H(+) + diphosphate(3-) + 4-CDP-2-C-methyl-D-erythritol(2-) <-> H(+) + 2-C-methyl-D-erythritol 4-phosphate(2-) + CTP(3-)  (intracellular)
   Genes: Rmar_1098 or MetaCyc_GJJ8_1119_MONOMER or MetaCyc_GJJ8_2823_MONOMER

4. 1-Deoxy-D-xylulose-5-phosphate isomeroreductase, EC 1.1.1.267
   H(+) + NADPH + 1-deoxy-D-xylulose 5-phosphate(2-) <-> 2-C-methyl-D-erythritol 4-phosphate(2-) + NADP(+)  (intracellular)
   Genes: Rmar_1962 or MetaCyc_GJJ8_2000_MONOMER

5. dimethyallyl diphosphate:NADP+ oxidoreductase, EC 1.17.1.2
   Dimethylallyl diphosphate + H2O + NADP(+) <-> H(+) + NADPH + 1-hydroxy-2-methyl-2-(E)-butenyl 4-diphosphate  (intracellular)
   Genes: Rmar_0711 or MetaCyc_GJJ8_728_MONOMER

6. (E)-4-hydroxy-3-methylbut-2-en-1-yl-diphosphate:oxidized ferredoxin oxidoreductase (hydrating), EC 1.17.7.1
   H(+) + 2-C-methyl-D-erythritol 2,4-cyclic diphosphate(2-) + 2 reduced ferredoxin <-> 2 oxidized ferredoxin + H2O + 1-hydroxy-2-methyl-2-(E)-butenyl 4-diphosphate  (intracellular)
   Genes: Rmar_0278 or MetaCyc_GJJ8_288_MONOMER

7. R08210, EC 1.17.1.2
   Dimethylallyl diphosphate + H2O + NAD(+) <-> H(+) + NADH(2-) + 1-hydroxy-2-methyl-2-(E)-butenyl 4-diphosphate  (intracellular)
   Genes: Rmar_0711

8. isopentenyl-diphosphate:NAD(P)+ oxidoreductase, EC 1.17.1.2
   H2O + NADP(+) + Isopentenyl diphosphate <-> H(+) + NADPH + 1-hydroxy-2-methyl-2-(E)-butenyl 4-diphosphate  (intracellular)
   Genes: Rmar_0711 or MetaCyc_GJJ8_728_MONOMER

9. isopentenyl-diphosphate:NAD+ oxidoreductase, EC 1.17.1.2
   H2O + NAD(+) + Isopentenyl diphosphate <-> H(+) + NADH(2-) + 1-hydroxy-2-methyl-2-(E)-butenyl 4-diphosphate  (intracellular)
   Genes: Rmar_0711

10. 2-Phospho-4-(cytidine 5'-diphospho)-2-C-methyl-D-erythritol CMP-lyase (cyclizing), EC 4.6.1.12
   4-CDP-2-C-methyl-D-erythritol 2-phosphate <-> 2-C-methyl-D-erythritol 2,4-cyclic diphosphate(2-) + CMP  (intracellular)
   Genes: Rmar_1099 or MetaCyc_GJJ8_1120_MONOMER

11. Isopentenyl-diphosphate delta3-delta2-isomerase, EC 5.3.3.2
   Dimethylallyl diphosphate <-> Isopentenyl diphosphate  (intracellular)

12. GPPSYN-RXN, EC 2.5.1.1, 2.5.1.10, 2.5.1.29
   Dimethylallyl diphosphate + Isopentenyl diphosphate <-> Geranyl diphosphate + diphosphate(3-)  (intracellular)
   Genes: Rmar_1235

13. Geranyl-diphosphate:isopentenyl-diphosphate geranyltrans-transferase, EC 2.5.1.1, 2.5.1.10, 2.5.1.29
   Geranyl diphosphate + Isopentenyl diphosphate <-> diphosphate(3-) + Farnesyl diphosphate  (intracellular)
   Genes: Rmar_1235

14. (2E,6E)-farnesyl-diphosphate:isopentenyl-diphosphate cistransferase (adding 8 isopentenyl units), EC 2.5.1.31
   Farnesyl diphosphate + 8 Isopentenyl diphosphate <-> 8 diphosphate(3-) + Undecaprenyl diphosphate  (intracellular)
   Genes: Rmar_1960 or MetaCyc_GJJ8_1998_MONOMER

15. trans,trans-Farnesyl-diphosphate:isopentenyl-diphosphate farnesyltranstransferase, EC 2.5.1.29
   Farnesyl diphosphate + Isopentenyl diphosphate <-> diphosphate(3-) + Geranylgeranyl diphosphate  (intracellular)
   Genes: Rmar_1235

16. (2E,6E)-farnesyl-diphosphate:isopentenyl-diphosphate farnesyltranstransferase (adding 5 isopentenyl units), EC 2.5.1.90
   Farnesyl diphosphate + 5 Isopentenyl diphosphate <-> 5 diphosphate(3-) + all-trans-Octaprenyl diphosphate  (intracellular)
   Genes: Rmar_1909

17. 1-Deoxy-D-xylulose-5-phosphate pyruvate-lyase (carboxylating), EC 2.2.1.7
   H(+) + pyruvate + D-glyceraldehyde 3-phosphate <-> CO(2) + 1-deoxy-D-xylulose 5-phosphate(2-)  (intracellular)

Genes: Rmar_1470, Rmar_1531, Rmar_1962, MetaCyc_GJJ8_2000_MONOMER, Rmar_1098, MetaCyc_GJJ8_1119_MONOMER, MetaCyc_GJJ8_2823_MONOMER, Rmar_2623, MetaCyc_GJJ8_2672_MONOMER, Rmar_1099, MetaCyc_GJJ8_1120_MONOMER, Rmar_0278, MetaCyc_GJJ8_288_MONOMER, Rmar_0711, MetaCyc_GJJ8_728_MONOMER, Rmar_1235, Rmar_1960, MetaCyc_GJJ8_1998_MONOMER, Rmar_1909